Bifidobacterium_18 (cgj-tang/MAMBO_MCMC_run): Amino sugar and nucleotide sugar metabolism
Organism: an organism or community that the file does not name
11 reactions and 11 genes.
The model file names no subsystems; reactions are grouped by the subsystem or pathway that their identifiers have in BiGG, VMH, KEGG or MetaCyc, so a group may be only a fragment of its pathway.

reaction | equation | compartment | EC | gene rule | PMID
rxn03638_c0: Acetyl-CoA:D-glucosamine-1-phosphate N-acetyltransferase | Acetyl-CoA + D-Glucosamine1-phosphate → CoA + H+ + N-Acetyl-D-glucosamine1-phosphate | cytosol_0 | 2.3.1.157 | (kb|g.3517.peg.568) and (kb|g.3517.peg.568) | -
rxn00293_c0: UTP:N-acetyl-alpha-D-glucosamine-1-phosphate uridylyltransferase | UTP + N-Acetyl-D-glucosamine1-phosphate ⇌ PPi + UDP-N-acetylglucosamine | cytosol_0 | 2.7.7.23 | (kb|g.3517.peg.568) and (kb|g.3517.peg.568) | -
rxn00461_c0: Phosphoenolpyruvate:UDP-N-acetyl-D-glucosamine | UDP-N-acetylglucosamine + Phosphoenolpyruvate ⇌ Phosphate + H+ + UDP-N-acetylglucosamine enolpyruvate | cytosol_0 | 2.5.1.7 | kb|g.3517.peg.1618 | -
rxn02285_c0: UDP-N-acetylmuramate:NADP+ oxidoreductase | NADP + UDP-MurNAc ⇌ NADPH + H+ + UDP-N-acetylglucosamine enolpyruvate | cytosol_0 | 1.1.1.158, 1.3.1.98 | kb|g.3517.peg.1980 | -
rxn00295_c0: UDP-N-acetyl-D-glucosamine 4-epimerase | UDP-N-acetylglucosamine ⇌ UDP-N-acetyl-D-galactosamine | cytosol_0 | 5.1.3.2, 5.1.3.7 | kb|g.3517.peg.372 | -
rxn01506_c0: N-Acetyl-D-glucosamine 6-phosphate 2-epimerase | N-Acetyl-D-glucosamine 6-phosphate ⇌ N-Acetylmannosamine 6-phosphate | cytosol_0 | 5.1.3.9 | kb|g.3517.peg.1282 | -
rxn01951_c0: ATP:N-acyl-D-mannosamine 6-phosphotransferase | ATP + N-Acetyl-D-mannosamine ⇌ ADP + N-Acetylmannosamine 6-phosphate | cytosol_0 | 2.7.1.60 | kb|g.3517.peg.1220 | -
rxn01485_c0: D-Glucosamine 1-phosphate 1,6-phosphomutase | D-Glucosamine1-phosphate ⇌ D-Glucosamine phosphate | cytosol_0 | 5.4.2.10 | kb|g.3517.peg.349 | -
rxn00552_c0: D-Glucosamine-6-phosphate ketol-isomerase(deaminating) | H2O + D-Glucosamine phosphate → NH3 + D-fructose-6-phosphate | cytosol_0 | 3.5.99.6 | kb|g.3517.peg.1948 | -
rxn01484_c0: N-Acetyl-D-glucosamine-6-phosphate amidohydrolase | H2O + N-Acetyl-D-glucosamine 6-phosphate ⇌ Acetate + D-Glucosamine phosphate | cytosol_0 | 3.5.1.25 | (kb|g.3517.peg.1758) or (kb|g.3517.peg.1856) | -
rxn00897_c0: N-Acyl-D-glucosamine 2-epimerase | N-Acetyl-D-glucosamine ⇌ N-Acetyl-D-mannosamine | cytosol_0 | 2.7.1.59, 5.1.3.8 | kb|g.3517.peg.31 | -

Genes: kb|g.3517.peg.568, kb|g.3517.peg.1282, kb|g.3517.peg.1618, kb|g.3517.peg.372, kb|g.3517.peg.349, kb|g.3517.peg.1948, kb|g.3517.peg.1758, kb|g.3517.peg.1856, kb|g.3517.peg.1220, kb|g.3517.peg.31, kb|g.3517.peg.1980